A KEGG organism pathway
Organism: Treponema pallidum subsp. pallidum DAL-1 (Prokaryotes > Bacteria > Spirochaetota > Treponema)
Genes are placed on KEGG's reference pathway by orthology. The organism may not use every step.

## Reactions
  Pyridoxal => Pyridoxal phosphate. ATP + Pyridoxal <=> ADP + Pyridoxal phosphate (R00174, EC 2.7.1.35). Catalysed by pyridoxine kinase: thiD (TPADAL_0115).
  Pyridoxine => Pyridoxine phosphate. ATP + Pyridoxine <=> ADP + Pyridoxine phosphate (R01909, EC 2.7.1.35). Catalysed by pyridoxine kinase: thiD.
  Pyridoxamine => Pyridoxamine phosphate. ATP + Pyridoxamine <=> ADP + Pyridoxamine phosphate (R02493, EC 2.7.1.35). Catalysed by pyridoxine kinase: thiD.

The pathway described above: Vitamin B6 metabolism - Treponema pallidum subsp. pallidum DAL-1
KEGG pathway tpu00750
Class: Metabolism > Metabolism of cofactors and vitamins
